One subsystem of Clostridium difficile 630 (csbl/Jenior_CdifficileGENRE_2021), a genome-scale metabolic model of Clostridioides difficile 630: 3 reactions and 2 genes.
The model file names no subsystems; reactions are grouped by the subsystem or pathway that their identifiers have in BiGG, VMH, KEGG or MetaCyc, so a group may be only a fragment of its pathway.

1. trans-2-Methyl-5-isopropylhexa-2,5-dienal dehydrogenase, EC 1.2.1.-
   H2O + NAD + trans-2-Methyl-5-isopropylhexa-2,5-dienal ⇌ NADH + 2 H+ + trans-2-Methyl-5-isopropylhexa-2,5-dienoic acid  (cytosol)
   Genes: 272563_._8_._peg_._3377

2. cis-2-Methyl-5-isopropylhexa-2,5-dienal dehydrogenase, EC 1.2.1.-
   H2O + NAD + cis-2-Methyl-5-isopropylhexa-2,5-dienal ⇌ NADH + 2 H+ + cis-2-Methyl-5-isopropylhexa-2,5-dienoic acid  (cytosol)
   Genes: 272563_._8_._peg_._3377

3. rxn04238, EC 3.7.1.-
   H2O + 4-Isopropenyl-2-oxy-cyclohexanecarboxyl-CoA ⇌ H+ + 3-Isopropenylpimelyl-CoA  (cytosol)
   Genes: 272563_._8_._peg_._3588

Genes: 272563_._8_._peg_._3377, 272563_._8_._peg_._3588

Subsystem: Limonene and pinene degradation